126 (SBRG/bigg_models): Transport, Outer Membrane Porin (part 2 of 2)
Organism: an organism or community that the file does not name
271 reactions and 7 genes.

134. Glycerol-3-phosphate transport via diffusion (extracellular to periplasm) (GLYC3Ptex)
   Glycerol 3-phosphate [extracellular] ⇌ Glycerol 3-phosphate [periplasm]
   Genes: ECBD_3378 or ECBD_2666 or ECBD_2247 or ompC

135. D-glycerate transport via diffusion (extracellular to periplasm) (GLYCAtex)
   (R)-Glycerate [extracellular] ⇌ (R)-Glycerate [periplasm]
   Genes: ECBD_3378 or ECBD_2666 or ECBD_2247 or ompC

136. Glycolate transport via diffusion (extracellular to periplasm) (GLYCLTtex)
   Glycolate [extracellular] ⇌ Glycolate [periplasm]
   Genes: ECBD_3378 or ECBD_2666 or ECBD_2247 or ompC

137. Glycerol transport via diffusion (extracellular to periplasm) (GLYCtex)
   Glycerol [extracellular] ⇌ Glycerol [periplasm]
   Genes: ECBD_3378 or ECBD_2666 or ECBD_2247 or ompC

138. Glycine transport via diffusion (extracellular to periplasm) (GLYtex)
   Glycine [extracellular] ⇌ Glycine [periplasm]
   Genes: ECBD_3378 or ECBD_2666 or ECBD_2247 or ompC

139. GMP transport via diffusion (extracellular to periplasm) (GMPtex)
   GMP [extracellular] ⇌ GMP [periplasm]
   Genes: ECBD_2247 or ompC or ECBD_3378 or ECBD_2666

140. Guanosine transport via diffusion (extracellular to periplasm) (GSNtex)
   Guanosine [extracellular] ⇌ Guanosine [periplasm]
   Genes: ECBD_3378 or ECBD_2666 or ECBD_2247 or ompC

141. Glutathione (ox) transport via diffusion (extracellular to periplasm) (GTHOXtex)
   Oxidized glutathione [extracellular] ⇌ Oxidized glutathione [periplasm]
   Genes: ECBD_3378 or ECBD_2666 or ECBD_2247 or ompC

142. Glutathione transport via diffusion (extracellular to periplasm) (GTHRDtex)
   Reduced glutathione [extracellular] ⇌ Reduced glutathione [periplasm]
   Genes: ECBD_3378 or ECBD_2666 or ECBD_2247 or ompC

143. GTP transport via diffusion (extracellular to periplasm) (GTPtex)
   GTP [extracellular] ⇌ GTP [periplasm]
   Genes: ECBD_3378 or ECBD_2666 or ECBD_2247 or ompC

144. Hydrogen peroxide transport via diffusion (external) (H2O2tex)
   Hydrogen peroxide [extracellular] ⇌ Hydrogen peroxide [periplasm]
   Genes: ECBD_3378 or ECBD_2666 or ECBD_2247 or ompC

145. H2O transport via diffusion (extracellular to periplasm) (H2Otex)
   H2O [extracellular] ⇌ H2O [periplasm]
   Genes: ECBD_2638 or ECBD_4152 or ompC or ECBD_3378 or ECBD_2298 or ECBD_2247 or ECBD_2666 (can also be spontaneous)

146. H2s transport via diffusion (extracellular to periplasm) (H2Stex)
   Hydrogen sulfide [extracellular] ⇌ Hydrogen sulfide [periplasm]
   Genes: ECBD_3378 or ECBD_2666 or ECBD_2247 or ompC

147. Hydrogen transport via diffusion (extracellular to periplasm) (H2tex)
   H2 [extracellular] ⇌ H2 [periplasm]
   Genes: ECBD_3378 or ECBD_2666 or ECBD_2247 or ompC

148. 3-hydroxycinnamic acid transport via diffusion (extracellular to periplasm) (HCINNMtex)
   3-hydroxycinnamic acid [extracellular] ⇌ 3-hydroxycinnamic acid [periplasm]
   Genes: ECBD_3378 or ECBD_2666 or ECBD_2247 or ompC

149. Mercury (Hg+2) transport via diffusion (extracellular to periplasm) (HG2tex)
   Hg2+ [extracellular] ⇌ Hg2+ [periplasm]
   Genes: ECBD_3378 or ECBD_2666 or ECBD_2247 or ompC

150. L-histidine transport via diffusion (extracellular to periplasm) (HIStex)
   L-Histidine [extracellular] ⇌ L-Histidine [periplasm]
   Genes: ECBD_3378 or ECBD_2666 or ECBD_2247 or ompC

151. L-homoserine transport via diffusion (extracellular to periplasm) (HOMtex)
   L-Homoserine [extracellular] ⇌ L-Homoserine [periplasm]
   Genes: ECBD_3378 or ECBD_2666 or ECBD_2247 or ompC

152. 3-(3-hydroxyphenyl)propionate transport via diffusion (extracellular to periplasm) (HPPPNtex)
   3-(3-hydroxy-phenyl)propionate [extracellular] ⇌ 3-(3-hydroxy-phenyl)propionate [periplasm]
   Genes: ECBD_2666 or ECBD_2247 or ompC or ECBD_3378

153. Hexanoate transport via diffusion (extracellular to periplasm) (HXAtex)
   Hexanoate (n-C6:0) [extracellular] ⇌ Hexanoate (n-C6:0) [periplasm]
   Genes: ompC or ECBD_3378 or ECBD_2666 or ECBD_2247

154. Hypoxanthine transport via diffusion (extracellular to periplasm) (HYXNtex)
   Hypoxanthine [extracellular] ⇌ Hypoxanthine [periplasm]
   Genes: ECBD_3378 or ECBD_2666 or ECBD_2247 or ompC

155. Proton transport via diffusion (extracellular to periplasm) (Htex)
   H+ [extracellular] ⇌ H+ [periplasm]
   Genes: ECBD_2666 or ECBD_2247 or ompC or ECBD_3378

156. L-idonate transport via diffusion (extracellular to periplasm) (IDONtex)
   L-Idonate [extracellular] ⇌ L-Idonate [periplasm]
   Genes: ECBD_3378 or ECBD_2666 or ECBD_2247 or ompC

157. L-isoleucine transport via diffusion (extracellular to periplasm) (ILEtex)
   L-Isoleucine [extracellular] ⇌ L-Isoleucine [periplasm]
   Genes: ECBD_3378 or ECBD_2666 or ECBD_2247 or ompC

158. IMP transport via diffusion (extracellular to periplasm) (IMPtex)
   IMP [extracellular] ⇌ IMP [periplasm]
   Genes: ECBD_3378 or ECBD_2666 or ECBD_2247 or ompC

159. Indole transport via diffusion (extracellular to periplasm) (INDOLEtex)
   Indole [extracellular] ⇌ Indole [periplasm]
   Genes: ECBD_3378 or ECBD_2666 or ECBD_2247 or ompC

160. Inositol transport via diffusion (extracellular to periplasm) (INSTtex)
   myo-Inositol [extracellular] ⇌ myo-Inositol [periplasm]
   Genes: ECBD_3378 or ECBD_2666 or ECBD_2247 or ompC

161. Isethionate transport via diffusion (extracellular to periplasm) (ISETACtex)
   Isethionic acid [extracellular] ⇌ Isethionic acid [periplasm]
   Genes: ECBD_3378 or ECBD_2666 or ECBD_2247 or ompC

162. Potassium transport via diffusion (extracellular to periplasm) (Ktex)
   potassium [extracellular] ⇌ potassium [periplasm]
   Genes: ECBD_3378 or ECBD_2666 or ECBD_2247 or ompC

163. L-LACtex
   L-Lactate [extracellular] ⇌ L-Lactate [periplasm]
   Genes: ECBD_2666 or ECBD_2247 or ompC or ECBD_3378

164. L-alanyl-D-glutamate transport via diffusion (extracellular to periplasm) (LALADGLUtex)
   L-alanine-D-glutamate [extracellular] ⇌ L-alanine-D-glutamate [periplasm]
   Genes: ompC or ECBD_2247 or ECBD_3378 or ECBD_2666

165. L-alanyl-L-glutamate transport via diffusion (extracellular to periplasm) (LALALGLUtex)
   L-alanine-L-glutamate [extracellular] ⇌ L-alanine-L-glutamate [periplasm]
   Genes: ompC or ECBD_2247 or ECBD_3378 or ECBD_2666

166. Lactose transport via diffusion (extracellular to periplasm) (LCTStex)
   Lactose [extracellular] ⇌ Lactose [periplasm]
   Genes: ECBD_3378 or ECBD_2666 or ECBD_2247 or ompC

167. L-leucine transport via diffusion (extracellular to periplasm) (LEUtex)
   L-Leucine [extracellular] ⇌ L-Leucine [periplasm]
   Genes: ECBD_3378 or ECBD_2666 or ECBD_2247 or ompC

168. Lipoate transport via diffusion (extracellular to periplasm) (LIPOtex)
   Lipoate [extracellular] ⇌ Lipoate [periplasm]
   Genes: ECBD_2247 or ompC or ECBD_2666 or ECBD_3378

169. L-lysine transport via diffusion (extracellular to periplasm) (LYStex)
   L-Lysine [extracellular] ⇌ L-Lysine [periplasm]
   Genes: ECBD_3378 or ECBD_2666 or ECBD_2247 or ompC

170. L-Lyxose transport via diffusion (extracellular to periplasm) (LYXtex)
   L-Lyxose [extracellular] ⇌ L-Lyxose [periplasm]
   Genes: ECBD_3378 or ECBD_2666 or ECBD_2247 or ompC

171. D-Malate transport via diffusion (extracellular to periplasm) (MALDtex)
   D-Malate [extracellular] ⇌ D-Malate [periplasm]
   Genes: ompC or ECBD_2247 or ECBD_3378 or ECBD_2666

172. Malate transport via diffusion (extracellular to periplasm) (MALtex)
   L-Malate [extracellular] ⇌ L-Malate [periplasm]
   Genes: ECBD_3378 or ECBD_2666 or ECBD_2247 or ompC

173. Mannose 6-phosphate transport via diffusion (extracellular to periplasm) (MAN6Ptex)
   D-Mannose 6-phosphate [extracellular] ⇌ D-Mannose 6-phosphate [periplasm]
   Genes: ECBD_3378 or ECBD_2666 or ECBD_2247 or ompC

174. 2-O-alpha-mannosyl-D-glycerate transport via diffusion (extracellular to periplasm) (MANGLYCtex)
   2(alpha-D-Mannosyl)-D-glycerate [extracellular] ⇌ 2(alpha-D-Mannosyl)-D-glycerate [periplasm]
   Genes: ECBD_3378 or ECBD_2666 or ECBD_2247 or ompC

175. D-mannose transport via diffusion (extracellular to periplasm) (MANtex)
   D-Mannose [extracellular] ⇌ D-Mannose [periplasm]
   Genes: ECBD_3378 or ECBD_2666 or ECBD_2247 or ompC

176. Melibiose transport via diffusion (extracellular to periplasm) (MELIBtex)
   Melibiose [extracellular] ⇌ Melibiose [periplasm]
   Genes: ECBD_3378 or ECBD_2666 or ECBD_2247 or ompC

177. Methanol transport via diffusion (extracellular to periplasm) (MEOHtex)
   Methanol [extracellular] ⇌ Methanol [periplasm]
   Genes: ECBD_2247 or ECBD_2666 or ompC or ECBD_3378

178. D-methionine transport via diffusion (extracellular to periplasm) (METDtex)
   D-Methionine [extracellular] ⇌ D-Methionine [periplasm]
   Genes: ECBD_3378 or ECBD_2666 or ECBD_2247 or ompC

179. L-methionine S-oxide diffusion (extracellular) (METSOX1tex)
   L-Methionine Sulfoxide [extracellular] ⇌ L-Methionine Sulfoxide [periplasm]
   Genes: ECBD_3378 or ECBD_2666 or ECBD_2247 or ompC

180. L-methionine R-oxide diffusion (extracellular) (METSOX2tex)
   L-methionine-R-sulfoxide [extracellular] ⇌ L-methionine-R-sulfoxide [periplasm]
   Genes: ECBD_3378 or ECBD_2666 or ECBD_2247 or ompC

181. L-methionine transport via diffusion (extracellular to periplasm) (METtex)
   L-Methionine [extracellular] ⇌ L-Methionine [periplasm]
   Genes: ECBD_3378 or ECBD_2666 or ECBD_2247 or ompC

182. Magnesium (Mg+2) transport via diffusion (extracellular to periplasm) (MG2tex)
   magnesium [extracellular] ⇌ magnesium [periplasm]
   Genes: ECBD_3378 or ECBD_2666 or ECBD_2247 or ompC

183. Minocycline transport via diffusion (extracellular to periplasm) (MINCYCtex)
   minocycline [extracellular] ⇌ minocycline [periplasm]
   Genes: ECBD_2247 or ompC or ECBD_2666 or ECBD_3378

184. S-methyl-L-methionine transport via diffusion (extracellular to periplasm) (MMETtex)
   S-Methyl-L-methionine [extracellular] ⇌ S-Methyl-L-methionine [periplasm]
   Genes: ECBD_3378 or ECBD_2666 or ECBD_2247 or ompC

185. Mannitol transport via diffusion (extracellular to periplasm) (MNLtex)
   D-Mannitol [extracellular] ⇌ D-Mannitol [periplasm]
   Genes: ECBD_3378 or ECBD_2666 or ECBD_2247 or ompC

186. Manganese (Mn+2) transport via diffusion (extracellular to periplasm) (MNtex)
   Mn2+ [extracellular] ⇌ Mn2+ [periplasm]
   Genes: ECBD_3378 or ECBD_2666 or ECBD_2247 or ompC

187. Molybdate transport via diffusion (extracellular to periplasm) (MOBDtex)
   Molybdate [extracellular] ⇌ Molybdate [periplasm]
   Genes: ECBD_3378 or ECBD_2666 or ECBD_2247 or ompC

188. Methanesulfonate transport via diffusion (extracellular to periplasm) (MSO3tex)
   methanesulfonate [extracellular] ⇌ methanesulfonate [periplasm]
   Genes: ECBD_3378 or ECBD_2666 or ECBD_2247 or ompC

189. Nitrious oxide transport via diffusion (extracellular to periplasm) (N2Otex)
   Nitrous oxide [extracellular] ⇌ Nitrous oxide [periplasm]
   Genes: ECBD_3378 or ECBD_2666 or ECBD_2247 or ompC

190. Nicotinic acid transport via diffusion (extracellular to periplasm) (NACtex)
   Nicotinate [extracellular] ⇌ Nicotinate [periplasm]
   Genes: ECBD_3378 or ECBD_2666 or ECBD_2247 or ompC

191. Sodium transport via diffusion (extracellular to periplasm) (NAtex)
   Sodium [extracellular] ⇌ Sodium [periplasm]
   Genes: ECBD_3378 or ECBD_2666 or ECBD_2247 or ompC

192. Ammonia transport via diffusion (extracellular to periplasm) (NH4tex)
   Ammonium [extracellular] ⇌ Ammonium [periplasm]
   Genes: ECBD_3378 or ECBD_2666 or ECBD_2247 or ompC

193. Nickel transport via diffusion (extracellular to periplasm) (NI2tex)
   nickel [extracellular] ⇌ nickel [periplasm]
   Genes: ECBD_3378 or ECBD_2666 or ECBD_2247 or ompC

194. NMN transport via diffusion (extracellular to periplasm) (NMNtex)
   NMN [extracellular] ⇌ NMN [periplasm]
   Genes: ECBD_3378 or ECBD_2666 or ECBD_2247 or ompC

195. Nitrite transport via diffusion (extracellular to periplasm) (NO2tex)
   Nitrite [extracellular] ⇌ Nitrite [periplasm]
   Genes: ECBD_3378 or ECBD_2666 or ECBD_2247 or ompC

196. Nitrate transport via diffusion (extracellular to periplasm) (NO3tex)
   Nitrate [extracellular] ⇌ Nitrate [periplasm]
   Genes: ECBD_2247 or ECBD_3378 or ECBD_2666 or ompC

197. Nitric oxide transport via diffusion (extracellular to periplasm) (NOtex)
   Nitric oxide [extracellular] ⇌ Nitric oxide [periplasm]
   Genes: ECBD_3378 or ECBD_2666 or ECBD_2247 or ompC

198. Superoxide anion transport via diffusion (extracellular to periplasm) (O2Stex)
   Superoxide anion [extracellular] ⇌ Superoxide anion [periplasm]
   Genes: ECBD_2247 or ompC or ECBD_3378 or ECBD_2666

199. Oxygen transport via diffusion (extracellular to periplasm) (O2tex)
   O2 [extracellular] ⇌ O2 [periplasm]
   Genes: ECBD_3378 or ECBD_2666 or ECBD_2247 or ompC

200. Octanoate transport via diffusion (extracellular to periplasm) (OCTAtex)
   octanoate (n-C8:0) [extracellular] ⇌ octanoate (n-C8:0) [periplasm]
   Genes: ECBD_3378 or ECBD_2666 or ECBD_2247 or ompC

201. Ornithine transport via diffusion (extracellular to periplasm) (ORNtex)
   Ornithine [extracellular] ⇌ Ornithine [periplasm]
   Genes: ECBD_3378 or ECBD_2666 or ECBD_2247 or ompC

202. Orotate transport via diffusion (extracellular to periplasm) (OROTtex)
   Orotate [extracellular] ⇌ Orotate [periplasm]
   Genes: ompC or ECBD_2247 or ECBD_2666 or ECBD_3378

203. Phenethylacetaldehyde transport via diffusion (extracellular to periplasm) (PACALDtex)
   Phenylacetaldehyde [extracellular] ⇌ Phenylacetaldehyde [periplasm]
   Genes: ECBD_3378 or ECBD_2666 or ECBD_2247 or ompC

204. Phenethylamine transport via diffusion (extracellular to periplasm) (PEAMNtex)
   Phenethylamine [extracellular] ⇌ Phenethylamine [periplasm]
   Genes: ECBD_3378 or ECBD_2666 or ECBD_2247 or ompC

205. L-phenylalanine transport via diffusion (extracellular to periplasm) (PHEtex)
   L-Phenylalanine [extracellular] ⇌ L-Phenylalanine [periplasm]
   Genes: ECBD_3378 or ECBD_2666 or ECBD_2247 or ompC

206. Phosphate transport via diffusion (extracellular to periplasm) (PItex)
   Phosphate [extracellular] ⇌ Phosphate [periplasm]
   Genes: ECBD_3378 or ECBD_2666 or ECBD_2247 or ompC

207. Pantothenate transport via diffusion (extracellular to periplasm) (PNTOtex)
   (R)-Pantothenate [extracellular] ⇌ (R)-Pantothenate [periplasm]
   Genes: ECBD_3378 or ECBD_2666 or ECBD_2247 or ompC

208. Propanal transport via diffusion (extracellular to periplasm) (PPALtex)
   Propanal [extracellular] ⇌ Propanal [periplasm]
   Genes: ECBD_3378 or ECBD_2666 or ECBD_2247 or ompC

209. Propionate transport via diffusion (PPAtex)
   Propionate (n-C3:0) [extracellular] ⇌ Propionate (n-C3:0) [periplasm]
   Genes: ECBD_2247 or ECBD_2666 or ompC or ECBD_3378

210. 3-phenylpropionate transport via diffusion (extracellular to periplasm) (PPPNtex)
   Phenylpropanoate [extracellular] ⇌ Phenylpropanoate [periplasm]
   Genes: ECBD_3378 or ECBD_2666 or ECBD_2247 or ompC

211. Phosphonate transport via diffusion (extracellular to periplasm) (PPTtex)
   Phosphonate [extracellular] ⇌ Phosphonate [periplasm]
   Genes: ECBD_3378 or ECBD_2666 or ECBD_2247 or ompC

212. L-Prolinylglycine transport via diffusion (extracellular to periplasm) (PROGLYtex)
   L-Prolinylglycine [extracellular] ⇌ L-Prolinylglycine [periplasm]
   Genes: ECBD_3378 or ECBD_2666 or ECBD_2247 or ompC

213. L-proline transport via diffusion (extracellular to periplasm) (PROtex)
   L-Proline [extracellular] ⇌ L-Proline [periplasm]
   Genes: ECBD_2247 or ompC or ECBD_3378 or ECBD_2666

214. Psicoselysine transporter via diffusion (extracellular) (PSCLYStex)
   psicoselysine [extracellular] ⇌ psicoselysine [periplasm]
   Genes: ompC or ECBD_2247 or ECBD_3378 or ECBD_2666

215. Phospho-L-serine transport via diffusion (extracellular to periplasm) (PSERtex)
   O-Phospho-L-serine [extracellular] ⇌ O-Phospho-L-serine [periplasm]
   Genes: ECBD_3378 or ECBD_2666 or ECBD_2247 or ompC

216. Putrescine transport via diffusion (extracellular to periplasm) (PTRCtex)
   Putrescine [extracellular] ⇌ Putrescine [periplasm]
   Genes: ECBD_3378 or ECBD_2666 or ECBD_2247 or ompC

217. Pyridoxamine transport via diffusion (extracellular) (PYDAMtex)
   Pyridoxamine [extracellular] ⇌ Pyridoxamine [periplasm]
   Genes: ompC or ECBD_2666 or ECBD_2247 or ECBD_3378

218. Pyridoxine transport via diffusion (extracellular) (PYDXNtex)
   Pyridoxine [extracellular] ⇌ Pyridoxine [periplasm]
   Genes: ompC or ECBD_2666 or ECBD_2247 or ECBD_3378

219. Pyridoxal transport via diffusion (extracellular) (PYDXtex)
   Pyridoxal [extracellular] ⇌ Pyridoxal [periplasm]
   Genes: ompC or ECBD_2666 or ECBD_2247 or ECBD_3378

220. Pyruvate transport via diffusion (extracellular to periplasm) (PYRtex)
   Pyruvate [extracellular] ⇌ Pyruvate [periplasm]
   Genes: ECBD_3378 or ECBD_2666 or ECBD_2247 or ompC

221. Quinate transport via diffusion (extracellular to periplasm) (QUIN2tex)
   Quinate [extracellular] ⇌ Quinate [periplasm]
   Genes: ompC or ECBD_2247 or ECBD_3378 or ECBD_2666

222. Ribose 5-phosphate transport via diffusion (extracellular to periplasm) (R5Ptex)
   alpha-D-Ribose 5-phosphate [extracellular] ⇌ alpha-D-Ribose 5-phosphate [periplasm]
   Genes: ECBD_3378 or ECBD_2666 or ECBD_2247 or ompC

223. Ribose transport via diffusion (extracellular to periplasm) (RIBtex)
   D-Ribose [extracellular] ⇌ D-Ribose [periplasm]
   Genes: ECBD_3378 or ECBD_2666 or ECBD_2247 or ompC

224. L-rhamnose transport via diffusion (extracellular to periplasm) (RMNtex)
   L-Rhamnose [extracellular] ⇌ L-Rhamnose [periplasm]
   Genes: ompC or ECBD_3378 or ECBD_2666 or ECBD_2247

225. D-sorbitol transport via diffusion (extracellular to periplasm) (SBTtex)
   D-Sorbitol [extracellular] ⇌ D-Sorbitol [periplasm]
   Genes: ECBD_3378 or ECBD_2666 or ECBD_2247 or ompC

226. Selenate transport via diffusion (extracellular to periplasm) (SELtex)
   Selenate [extracellular] ⇌ Selenate [periplasm]
   Genes: ECBD_2247 or ECBD_2666 or ompC or ECBD_3378

227. L-serine transport via diffusion (extracellular to periplasm) (SERtex)
   L-Serine [extracellular] ⇌ L-Serine [periplasm]
   Genes: ECBD_3378 or ECBD_2666 or ECBD_2247 or ompC

228. Shikimate transport via diffusion (extracellular to periplasm) (SKMtex)
   Shikimate [extracellular] ⇌ Shikimate [periplasm]
   Genes: ECBD_3378 or ECBD_2666 or ECBD_2247 or ompC

229. Selenite transport via diffusion (extracellular to periplasm) (SLNTtex)
   selenite [extracellular] ⇌ selenite [periplasm]
   Genes: ECBD_2247 or ECBD_2666 or ompC or ECBD_3378

230. SO2 transport via diffusion (extracellular to periplasm) (SO2tex)
   sulfur dioxide [extracellular] ⇌ sulfur dioxide [periplasm]
   Genes: ECBD_3378 or ECBD_2666 or ECBD_2247 or ompC

231. Sulfite transport via diffusion (extracellular to periplasm) (SO3tex)
   Sulfite [extracellular] ⇌ Sulfite [periplasm]
   Genes: ECBD_3378 or ECBD_2666 or ECBD_2247 or ompC

232. Sulfate transport via diffusion (extracellular to periplasm) (SO4tex)
   Sulfate [extracellular] ⇌ Sulfate [periplasm]
   Genes: ECBD_3378 or ECBD_2666 or ECBD_2247 or ompC

233. Spermidine transport via diffusion (extracellular to periplasm) (SPMDtex)
   Spermidine [extracellular] ⇌ Spermidine [periplasm]
   Genes: ECBD_3378 or ECBD_2666 or ECBD_2247 or ompC

234. Succinate transport via diffusion (extracellular to periplasm) (SUCCtex)
   Succinate [extracellular] ⇌ Succinate [periplasm]
   Genes: ECBD_3378 or ECBD_2666 or ECBD_2247 or ompC

235. Sucrose transport transport via diffusion (extracellular to periplasm) (SUCRtex)
   Sucrose [extracellular] ⇌ Sucrose [periplasm]
   Genes: ECBD_3378 or ECBD_2666 or ECBD_2247 or ompC

236. Sulfoaceate transport via diffusion (extracellular to periplasm) (SULFACtex)
   sulfoacetate [extracellular] ⇌ sulfoacetate [periplasm]
   Genes: ECBD_2247 or ompC or ECBD_3378 or ECBD_2666

237. D-tartrate transport via diffusion (extracellular to periplasm) (TARTRDtex)
   D-tartrate [extracellular] ⇌ D-tartrate [periplasm]
   Genes: ECBD_2247 or ompC or ECBD_3378 or ECBD_2666

238. Tartrate transport via diffusion (extracellular to periplasm) (TARTRtex)
   L-tartrate [extracellular] ⇌ L-tartrate [periplasm]
   Genes: ECBD_3378 or ECBD_2666 or ECBD_2247 or ompC

239. Taurine transport via diffusion (extracellular to periplasm) (TAURtex)
   Taurine [extracellular] ⇌ Taurine [periplasm]
   Genes: ECBD_3378 or ECBD_2666 or ECBD_2247 or ompC

240. Thiocyanate transport via diffusion (extracellular to periplasm) (TCYNTtex)
   Thiocyanate [extracellular] ⇌ Thiocyanate [periplasm]
   Genes: ECBD_3378 or ECBD_2666 or ECBD_2247 or ompC

241. Thymidine transport via diffusion (extracellular to periplasm) (THMDtex)
   Thymidine [extracellular] ⇌ Thymidine [periplasm]
   Genes: ECBD_3378 or ECBD_2666 or ECBD_2247 or ompC

242. Thiamine transport via diffusion (extracellular to periplasm) (THMtex)
   Thiamin [extracellular] ⇌ Thiamin [periplasm]
   Genes: ECBD_3378 or ECBD_2666 or ECBD_2247 or ompC

243. Phospho-L-threonine transport via diffusion (extracellular to periplasm) (THRPtex)
   L-Threonine O-3-phosphate [extracellular] ⇌ L-Threonine O-3-phosphate [periplasm]
   Genes: ECBD_3378 or ECBD_2666 or ECBD_2247 or ompC

244. L-threonine transport via diffusion (extracellular to periplasm) (THRtex)
   L-Threonine [extracellular] ⇌ L-Threonine [periplasm]
   Genes: ECBD_3378 or ECBD_2666 or ECBD_2247 or ompC

245. Thymine transport via diffusion (extracellular to periplasm) (THYMtex)
   Thymine [extracellular] ⇌ Thymine [periplasm]
   Genes: ECBD_2666 or ECBD_2247 or ompC or ECBD_3378

246. Trimethylamine N-oxide transport via diffusion (extracellular to periplasm) (TMAOtex)
   Trimethylamine N-oxide [extracellular] ⇌ Trimethylamine N-oxide [periplasm]
   Genes: ECBD_3378 or ECBD_2666 or ECBD_2247 or ompC

247. Trimethylamine transport via diffusion (extracellular to periplasm) (TMAtex)
   trimethylamine [extracellular] ⇌ trimethylamine [periplasm]
   Genes: ECBD_3378 or ECBD_2666 or ECBD_2247 or ompC

248. Trehalose transport via diffusion (extracellular to periplasm) (TREtex)
   Trehalose [extracellular] ⇌ Trehalose [periplasm]
   Genes: ECBD_3378 or ECBD_2666 or ECBD_2247 or ompC

249. L-tryptophan transport via diffusion (extracellular to periplasm) (TRPtex)
   L-Tryptophan [extracellular] ⇌ L-Tryptophan [periplasm]
   Genes: ECBD_3378 or ECBD_2666 or ECBD_2247 or ompC

250. Thiosulfate transport via diffusion (extracellular to periplasm) (TSULtex)
   Thiosulfate [extracellular] ⇌ Thiosulfate [periplasm]
   Genes: ECBD_3378 or ECBD_2666 or ECBD_2247 or ompC

251. Tetracycline transport via diffusion (extracellular to periplasm) (TTRCYCtex)
   tetracycline [extracellular] ⇌ tetracycline [periplasm]
   Genes: ECBD_2247 or ompC or ECBD_2666 or ECBD_3378

252. Tungstate transport via diffusion (extracellular to periplasm) (TUNGStex)
   tungstate [extracellular] ⇌ tungstate [periplasm]
   Genes: ompC or ECBD_2247 or ECBD_3378 or ECBD_2666

253. Tyramine transport via diffusion (extracellular to periplasm) (TYMtex)
   Tyramine [extracellular] ⇌ Tyramine [periplasm]
   Genes: ECBD_3378 or ECBD_2666 or ECBD_2247 or ompC

254. Phopho-L-tyrosine transport via diffusion (extracellular to periplasm) (TYRPtex)
   Phosphotyrosine [extracellular] ⇌ Phosphotyrosine [periplasm]
   Genes: ompC or ECBD_3378 or ECBD_2666 or ECBD_2247

255. L-tyrosine transport via diffusion (extracellular to periplasm) (TYRtex)
   L-Tyrosine [extracellular] ⇌ L-Tyrosine [periplasm]
   Genes: ECBD_3378 or ECBD_2666 or ECBD_2247 or ompC

256. UDP-N-acetyl-D-glucosamine transport via diffusion (extracellular to periplasm) (UACGAMtex)
   UDP-N-acetyl-D-glucosamine [extracellular] ⇌ UDP-N-acetyl-D-glucosamine [periplasm]
   Genes: ECBD_3378 or ECBD_2666 or ECBD_2247 or ompC

257. UDP-N-acetyl-D-galactosamine transport via diffusion (extracellular to periplasm) (UDPACGALtex)
   UDP-N-acetyl-D-galactosamine [extracellular] ⇌ UDP-N-acetyl-D-galactosamine [periplasm]
   Genes: ECBD_3378 or ECBD_2666 or ECBD_2247 or ompC

258. UDPgalactose transport via diffusion (extracellular to periplasm) (UDPGALtex)
   UDPgalactose [extracellular] ⇌ UDPgalactose [periplasm]
   Genes: ECBD_3378 or ECBD_2666 or ECBD_2247 or ompC

259. UDP-D-glucuronate transport via diffusion (extracellular to periplasm) (UDPGLCURtex)
   UDP-D-glucuronate [extracellular] ⇌ UDP-D-glucuronate [periplasm]
   Genes: ECBD_3378 or ECBD_2666 or ECBD_2247 or ompC

260. UDPglucose transport via diffusion (extracellular to periplasm) (UDPGtex)
   UDPglucose [extracellular] ⇌ UDPglucose [periplasm]
   Genes: ECBD_3378 or ECBD_2666 or ECBD_2247 or ompC

261. UMP transport via diffusion (extracellular to periplasm) (UMPtex)
   UMP [extracellular] ⇌ UMP [periplasm]
   Genes: ECBD_2666 or ECBD_2247 or ompC or ECBD_3378

262. Uracil transport via diffusion (extracellular to periplasm) (URAtex)
   Uracil [extracellular] ⇌ Uracil [periplasm]
   Genes: ECBD_3378 or ECBD_2666 or ECBD_2247 or ompC

263. Urea transport via diffusion (extracellular to periplasm) (UREAtex)
   Urea [extracellular] ⇌ Urea [periplasm]
   Genes: ECBD_3378 or ECBD_2666 or ECBD_2247 or ompC

264. L-valine transport via diffusion (extracellular to periplasm) (VALtex)
   L-Valine [extracellular] ⇌ L-Valine [periplasm]
   Genes: ECBD_3378 or ECBD_2666 or ECBD_2247 or ompC

265. Xanthine transport via diffusion (extracellular to periplasm) (XANtex)
   Xanthine [extracellular] ⇌ Xanthine [periplasm]
   Genes: ECBD_3378 or ECBD_2666 or ECBD_2247 or ompC

266. XMP transport via diffusion (extracellular to periplasm) (XMPtex)
   Xanthosine 5'-phosphate [extracellular] ⇌ Xanthosine 5'-phosphate [periplasm]
   Genes: ECBD_3378 or ECBD_2666 or ECBD_2247 or ompC

267. Xanthosine transport via diffusion (extracellular to periplasm) (XTSNtex)
   Xanthosine [extracellular] ⇌ Xanthosine [periplasm]
   Genes: ECBD_3378 or ECBD_2666 or ECBD_2247 or ompC

268. L-xylulose transport via diffusion (extracellular to periplasm) (XYLUtex)
   L-Xylulose [extracellular] ⇌ L-Xylulose [periplasm]
   Genes: ECBD_3378 or ECBD_2666 or ECBD_2247 or ompC

269. D-xylose transport via diffusion (extracellular to periplasm) (XYLtex)
   D-Xylose [extracellular] ⇌ D-Xylose [periplasm]
   Genes: ECBD_3378 or ECBD_2666 or ECBD_2247 or ompC

270. Zinc (Zn+2) transport via diffusion (extracellular to periplasm) (Zn2tex)
   Zinc [extracellular] ⇌ Zinc [periplasm]
   Genes: ECBD_3378 or ECBD_2666 or ECBD_2247 or ompC

271. D-arabinose transport via diffusion (extracellular to periplasm) (DARBtex)
   D-Arabinose [extracellular] ⇌ D-Arabinose [periplasm]
   Genes: ECBD_3378 or ECBD_2666 or ECBD_2247 or ompC